Bisphenol degradation in Bacillus anthracis (strain A0248)
Subsystem of Path2Models BMID000000141854, a genome-scale metabolic model of Bacillus anthracis (strain A0248). It holds 4 reactions and 2 genes.
The model assigns no subsystems; reactions are grouped by the KEGG pathway of their KEGG reaction, so a group may be only a fragment of its pathway. Arrows are two-way because the pipeline did not curate directions.

1. R06883, EC 1.14.-.-
   H2O + 1,2-bis(4-hydroxyphenyl)propan-2-ol + NAD(+) <=> H(+) + NADH(2-) + bisphenol A + dioxygen  (intracellular)
   Genes: BAA_2693 or BAA_2698

2. R06888, EC 1.14.-.-
   H2O + 2,3-Bis(4-hydroxyphenyl)-1,2-propanediol + NAD(+) <=> H(+) + NADH(2-) + 2,2-bis(4-hydroxyphenyl)-1-propanol + dioxygen  (intracellular)
   Genes: BAA_2693 or BAA_2698

3. R09102, EC 1.14.-.-
   Bis(4-hydroxyphenyl)methane <=> Bis(4-hydroxyphenyl)methanol  (intracellular)
   Genes: BAA_2693 or BAA_2698

4. R09104, EC 1.14.-.-
   4,4'-Dihydroxybenzophenone <=> 4-Hydroxyphenyl-4-hydroxybenzoate  (intracellular)
   Genes: BAA_2693 or BAA_2698

Genes: BAA_2693, BAA_2698